TCA cycle III (animals) in an organism or community that the file does not name
Subsystem of L_lactis_NZ9000 (DriesClose/Validation-PaRMMoSaHN), a genome-scale metabolic model of an organism or community that the file does not name. It holds 18 reactions and 4 genes.

- H2O + Acetyl-CoA + Oxaloacetate → H+ + CoA + Citrate in the cytosol. acetyl-CoA:oxaloacetate C-acetyltransferase (thioester-hydrolysing) (EC 2.3.3.3, 2.3.3.16, 2.3.3.1, 4.1.3.7), encoded by KDHFCO_03375. KEGG R00351; MetaNetX MNXR96920.
- Citrate ⇌ Isocitrate in the cytosol. citrate hydroxymutase (EC 4.2.1.3, 4.2.1.4), encoded by KDHFCO_03380. KEGG R01324; MetaNetX MNXR95384.
- NAD + Isocitrate → CO2 + NADH + 2-Oxoglutarate in the cytosol. Isocitrate:NAD+ oxidoreductase (decarboxylating) (EC 1.1.1.87, 1.1.1.286), encoded by KDHFCO_03385. KEGG R00709; MetaNetX MNXR100782.
- Isocitrate ⇌ H2O + cis-Aconitate in the cytosol. isocitrate hydro-lyase (cis-aconitate-forming) (EC 4.2.1.3, 4.2.1.4), encoded by KDHFCO_03380. KEGG R01900; MetaNetX MNXR95387.
- Citrate ⇌ H2O + cis-Aconitate in the cytosol. citrate hydro-lyase (cis-aconitate-forming) (EC 4.2.1.3, 4.2.1.4), encoded by KDHFCO_03380. KEGG R01325; MetaNetX MNXR95386.
- D-threo-Isocitric acid ⇌ H2O + cis-Aconitate in the cytosol. isocitrate hydro-lyase (cis-aconitate-forming) (EC 4.2.1.3, 4.2.1.4), encoded by KDHFCO_03380.
- D-erythro-Isocitric acid ⇌ H2O + cis-Aconitate in the cytosol. isocitrate hydro-lyase (cis-aconitate-forming) (EC 4.2.1.3, 4.2.1.4), encoded by KDHFCO_03380.
- Citrate ⇌ D-threo-Isocitric acid in the cytosol. citrate hydroxymutase (EC 4.2.1.3, 4.2.1.4), encoded by KDHFCO_03380.
- Citrate ⇌ D-erythro-Isocitric acid in the cytosol. citrate hydroxymutase (EC 4.2.1.3, 4.2.1.4), encoded by KDHFCO_03380.
- L-Malate ⇌ H2O + Fumarate in the cytosol. (S)-malate hydro-lyase (fumarate-forming) (EC 4.2.1.2), no gene assigned. KEGG R01082; MetaNetX MNXR99705.
- Fumarate + Menaquinol 8 → Succinate + Menaquinone 8 in the cytosol. fumarate reductase (EC 1.3.5.1), encoded by KDHFCO_02040.
- ATP + CoA + Succinate ⇌ Phosphate + ADP + Succinyl-CoA in the cytosol. Succinate:CoA ligase (ADP-forming) (EC 6.2.1.5), no gene assigned. KEGG R00405; MetaNetX MNXR104635.
- Succinate + Ubiquinone-8 → Fumarate + Ubiquinol-8 in the cytosol. fumarate reductase complex (i.e. FRD, involved in anaerobic respiration, repressed in aerobic respiration) (EC 1.3.5.1), no gene assigned.
- Fumarate + 2-Demethylmenaquinol 8 → Succinate + 2-Demethylmenaquinone 8 in the cytosol. fumarate reductase (EC 1.3.5.1), encoded by KDHFCO_02040.
- Succinate + Ubiquinone-6 → Fumarate + Ubiquinol-6 in the cytosol. Succinic dehydrogenase (EC 1.3.5.1), no gene assigned.
- Fumarate [cytosol] + mql7 [extracellular space] ⇌ Succinate [cytosol] + Menaquinone 7 [extracellular space]. succinate dehydrogenase (menaquinol 7:0 proton) (EC 1.3.5.1), encoded by KDHFCO_02040.
- Fumarate [cytosol] + methymenaquinol 7 [extracellular space] → Succinate [cytosol] + methylmenaquinone 7 [extracellular space]. succinate dehydrogenase (methylmenaquinol 7: 0proton) (EC 1.3.5.1), encoded by KDHFCO_02040.
- H+ + ATP + CoA + Itaconate ⇌ Phosphate + ADP + Itaconyl-CoA in the cytosol. Itaconate:CoA ligase (ADP-forming) (EC 6.2.1.5), no gene assigned. KEGG R02404; MetaNetX MNXR100884.